AGORA2 Escherichia coli KTE163: Fatty acid oxidation
Organism: Escherichia coli KTE163
21 reactions and 24 genes.

1. acetyl-CoA C-acyltransferase (butanoyl-CoA) (r), EC 2.3.1.16
   Acetyl-CoA + Butanoyl-CoA ⇌ 3-Oxohexanoyl-CoA + CoA  (cytosol)
   Genes: (WKG_RS10385 or WKG_RS02915 or WKG_RS10945 or WP_000438729.1 or WP_000531954.1) or (WP_000656029.1 or WKG_RS10385 or WKG_RS02915 or WKG_RS08110 or WKG_RS10945 or WP_000786527.1)
   MetaNetX MNXR343

2. acetyl-CoA C-acyltransferase (hexanoyl-CoA) (r), EC 2.3.1.16
   Acetyl-CoA + Hexanoyl-CoA (n-C6:0CoA) ⇌ 3-Oxooctanoyl-CoA + CoA  (cytosol)
   Genes: WP_000531954.1 or WP_000438729.1 or WKG_RS10945 or WKG_RS02915 or WKG_RS10385
   MetaNetX MNXR344

3. acetyl-CoA C-acyltransferase (octanoyl-CoA) (r), EC 2.3.1.16
   Acetyl-CoA + Octanoyl-CoA (n-C8:0CoA) ⇌ 3-Oxodecanoyl-CoA + CoA  (cytosol)
   Genes: WP_000438729.1 or WP_000531954.1 or WKG_RS10385 or WKG_RS02915 or WKG_RS10945
   MetaNetX MNXR345

4. acetyl-CoA C-acyltransferase (decanoyl-CoA) (r), EC 2.3.1.16
   Acetyl-CoA + Decanoyl-CoA (n-C10:0CoA) ⇌ 3-Oxododecanoyl-CoA + CoA  (cytosol)
   Genes: WP_000438729.1 or WP_000531954.1 or WKG_RS10385 or WKG_RS10945 or WKG_RS02915
   MetaNetX MNXR346

5. acetyl-CoA C-acyltransferase (dodecanoyl-CoA) (r), EC 2.3.1.16
   Acetyl-CoA + Dodecanoyl-CoA (n-C12:0CoA) ⇌ 3-Oxotetradecanoyl-CoA + CoA  (cytosol)
   Genes: WKG_RS10385 or WKG_RS02915 or WKG_RS10945 or WP_000531954.1 or WP_000438729.1
   MetaNetX MNXR347

6. acetyl-CoA C-acyltransferase (tetradecanoyl-CoA) (r), EC 2.3.1.16
   Acetyl-CoA + Tetradecanoyl-CoA (n-C14:0CoA) ⇌ 3-oxopalmitoyl-CoA(4-) + CoA  (cytosol)
   Genes: WP_000531954.1 or WP_000438729.1 or WKG_RS10385 or WKG_RS10945 or WKG_RS02915
   MetaNetX MNXR348

7. O-Acylcarnitine acylhydrolase
   H2O + O-Acylcarnitine ⇌ R total + L-Carnitine + H+  (cytosol)
   Genes: WKG_RS19025 or WP_000815449.1

8. crotonobetainyl-CoA: carnitine CoA transferase, EC 2.8.3.21
   L-Carnitine + crotonobetainyl-CoA ⇌ L-Carnitinyl-CoA + crotonobetaine  (cytosol)
   Genes: WKG_RS22840
   MetaNetX MNXR94174

9. Butyrobetainyl-CoA conversion to crotonobetainyl-CoA
   gamma-butyrobetainyl-CoA + NAD+ ⇌ crotonobetainyl-CoA + H+ + NADH  (cytosol)

10. Acylcoa Hydrolase, Cis, Cis-11, 14-Eicosadienoyl Coenzyme A
   cis,cis-11,14-eicosadienoyl-CoA + H2O → CoA + Cis,Cis-11,14-Eicosadienoic Acid + H+  (cytosol)
   Genes: WKG_RS21495 or WKG_RS11295 or WP_000425460.1

11. (13Z,16Z)-Docosadi-13,16-enoyl-CoA hydrolase
   (13Z,16Z)-Docosadi-13,16-enoyl-CoA + H2O ⇌ CoA + 13,16-Docosadienoic acid + 2 H+  (cytosol)
   Genes: WP_000425460.1 or WKG_RS21495 or WKG_RS11295

12. fatty-acyl-ACP hydrolase, EC 3.1.2.21
   H2O + Octanoyl-ACP (n-C8:0ACP) → acyl carrier protein + H+ + octanoate (n-C8:0)  (cytosol)
   Genes: WP_000425460.1 or WKG_RS11295 or WKG_RS21495
   MetaNetX MNXR82687

13. Acetyl Coenzyme A Acp Transacylase, EC 2.3.1.38
   acyl carrier protein + Acetyl-CoA ⇌ Acetyl-ACP + CoA  (cytosol)
   Genes: WKG_RS17285 and WKG_RS17305
   MetaNetX MNXR35617

14. fatty-acyl-ACP hydrolase
   Decanoyl-ACP (n-C10:0ACP) + H2O ⇌ acyl carrier protein + caprate + H+  (cytosol)
   Genes: WKG_RS11295 or WKG_RS21495 or WP_000425460.1

15. Malonyl Coenzyme A-Acp Transacylase, EC 2.3.1.85
   acyl carrier protein + Malonyl-CoA ⇌ CoA + Malonyl-[acyl-carrier protein]  (cytosol)
   Genes: WKG_RS17300
   MetaNetX MNXR35619

16. (3S)-3-Hydroxyacyl-CoA:NAD+ oxidoreductase
   (S)-3-Hydroxyacyl-CoA + NAD+ ⇌ 3-Oxoacyl-CoA + H+ + NADH  (cytosol)
   Genes: WKG_RS10390 or WKG_RS02910

17. Palmitoyl Coenzyme A Hydrolase, EC 3.1.2.2
   clupanodonyl CoA + H2O → clupanodonic acid + CoA + H+  (cytosol)
   Genes: WP_000425460.1 or WKG_RS11295 or WKG_RS21495

18. Palmitoyl Coenzyme A Hydrolase, EC 3.1.2.2
   11Z,14Z,17Z-Eicosatrienoyl Coenzyme A + H2O → 11,14,17-Eicosatrienoic acid + CoA + H+  (cytosol)
   Genes: WP_000425460.1 or WKG_RS21495 or WKG_RS11295

19. Palmitoyl Coenzyme A Hydrolase, EC 3.1.2.2
   adrenyl coenzyme A + H2O → adrenic acid + CoA + H+  (cytosol)
   Genes: WP_000425460.1 or WKG_RS11295 or WKG_RS21495

20. Palmitoyl-CoA:retinol O-acyltransferase
   O2 + Palmitoyl-CoA (n-C16:0CoA) + All-trans-Retinol → Retinyl Palmitate + CoA + H2O  (cytosol)
   Genes: WP_000086722.1 or WKG_RS10605 or WP_000582978.1

21. (5-Glutamyl)-Peptide:Amino-Acid 5-Glutamyltransferase Arachidonic Acid Metabolism, EC 3.4.19.14
   H2O + leukotriene C4(2-) ⇌ L-glutamate + Leukotriene D4  (cytosol)
   Genes: WP_001774693.1 or WP_000513775.1
   MetaNetX MNXR100134

Genes: WKG_RS10385, WKG_RS02915, WKG_RS10945, WP_000438729.1, WP_000531954.1, WP_000656029.1, WKG_RS08110, WP_000786527.1, WKG_RS19025, WP_000815449.1, WKG_RS17285, WKG_RS17305, WKG_RS21495, WKG_RS11295, WP_000425460.1, WKG_RS22840, WKG_RS10390, WKG_RS02910, WKG_RS17300, WP_000086722.1, WKG_RS10605, WP_000582978.1, WP_001774693.1, WP_000513775.1